A KEGG organism pathway
Organism: Alteromonas mediterranea UM4b (Prokaryotes > Bacteria > other Gammaproteobacteria > Alteromonas)
Genes are placed on KEGG's reference pathway by orthology. The organism may not use every step.

[Reaction sequence 1 (genes listed for only part of it)]
Step 1: L-Glutamate => 4-Aminobutanoate. L-Glutamate <=> 4-Aminobutanoate + CO2 (R00261, EC 4.1.1.15). Catalysed by glutamate decarboxylase: I636_17605.
Step 2: 4-Aminobutanoate <=> Succinate semialdehyde. Reaction R01648 or R10178. No gene is listed for this step.
Step 3: Succinate semialdehyde => Succinate. Succinate semialdehyde + NAD+ + H2O <=> Succinate + NADH + H+ (R00713, EC 1.2.1.16). Catalysed by succinate-semialdehyde dehydrogenase / glutarate-semialdehyde dehydrogenase: I636_18735. Alternatively: Succinate semialdehyde + NADP+ + H2O <=> Succinate + NADPH + H+ (R00714, EC 1.2.1.16, 1.2.1.79). Catalysed by succinate-semialdehyde dehydrogenase / glutarate-semialdehyde dehydrogenase: I636_18735.

[Reaction sequence 2 (genes listed for only part of it)]
Step 1: Acetyl-CoA <=> Acetoacetyl-CoA. 2 Acetyl-CoA <=> CoA + Acetoacetyl-CoA (R00238, EC 2.3.1.9). Catalysed by acetyl-CoA C-acetyltransferase: I636_08570.
Step 2: Acetoacetyl-CoA + Acetyl-CoA => (S)-3-Hydroxy-3-methylglutaryl-CoA. Reaction R01978. No gene is listed for this step.
Step 3: (S)-3-Hydroxy-3-methylglutaryl-CoA => Acetoacetate + Acetyl-CoA. (S)-3-Hydroxy-3-methylglutaryl-CoA <=> Acetyl-CoA + Acetoacetate (R01360, EC 4.1.3.4). Catalysed by hydroxymethylglutaryl-CoA lyase: I636_08540.
Step 4: Acetoacetate <=> (R)-3-Hydroxybutanoate. (R)-3-Hydroxybutanoate + NAD+ <=> Acetoacetate + NADH + H+ (R01361, EC 1.1.1.30). Catalysed by 3-hydroxybutyrate dehydrogenase: I636_07540.
Step 5: From the product of step 3: Acetoacetate => Acetone. Reaction R01366. No gene is listed for this step.

[Further reactions]
* Acetoacetate <=> Acetoacetyl-CoA. Succinyl-CoA + Acetoacetate <=> Succinate + Acetoacetyl-CoA (R00410, EC 2.8.3.5). Catalysed by 3-oxoacid CoA-transferase subunit A: I636_10180; 3-oxoacid CoA-transferase subunit B: I636_10175.
* Succinate <=> Fumarate. Quinone + Succinate <=> Hydroquinone + Fumarate (R02164, EC 1.3.5.1). Catalysed by succinate dehydrogenase flavoprotein subunit: sdhA (I636_09890); succinate dehydrogenase iron-sulfur subunit: I636_09895; succinate dehydrogenase cytochrome b subunit: I636_09880; succinate dehydrogenase membrane anchor subunit: I636_09885.
* Pyruvate => (S)-2-Acetolactate. (S)-2-Acetolactate + CO2 <=> 2 Pyruvate (R00226, EC 2.2.1.6). Catalysed by acetolactate synthase I/II/III large subunit: I636_02545; acetolactate synthase I/III small subunit: I636_02550.
* Crotonoyl-CoA => Butanoyl-CoA. Butanoyl-CoA + NAD+ <=> Crotonoyl-CoA + NADH + H+ (R01171, EC 1.3.1.44). Catalysed by enoyl-[acyl-carrier protein] reductase / trans-2-enoyl-CoA reductase (NAD+): I636_16595.
* Crotonoyl-CoA <=> (S)-3-Hydroxybutanoyl-CoA. (S)-3-Hydroxybutanoyl-CoA <=> Crotonoyl-CoA + H2O (R03026, EC 4.2.1.150, 4.2.1.17). Catalysed by short-chain-enoyl-CoA hydratase: I636_19440; 3-hydroxyacyl-CoA dehydrogenase / enoyl-CoA hydratase / 3-hydroxybutyryl-CoA epimerase: fadJ (I636_06750); 3-hydroxyacyl-CoA dehydrogenase / enoyl-CoA hydratase / 3-hydroxybutyryl-CoA epimerase / enoyl-CoA isomerase: fadB (I636_02925).
* (S)-3-Hydroxybutanoyl-CoA <=> Acetoacetyl-CoA. (S)-3-Hydroxybutanoyl-CoA + NAD+ <=> Acetoacetyl-CoA + NADH + H+ (R01975, EC 1.1.1.35). Catalysed by 3-hydroxyacyl-CoA dehydrogenase / enoyl-CoA hydratase / 3-hydroxybutyryl-CoA epimerase: fadJ; 3-hydroxyacyl-CoA dehydrogenase / enoyl-CoA hydratase / 3-hydroxybutyryl-CoA epimerase / enoyl-CoA isomerase: fadB; 3-hydroxyacyl-CoA dehydrogenase: I636_08895.
* (S)-3-Hydroxybutanoyl-CoA <=> (R)-3-Hydroxybutanoyl-CoA (R03276, EC 5.1.2.3). Catalysed by 3-hydroxyacyl-CoA dehydrogenase / enoyl-CoA hydratase / 3-hydroxybutyryl-CoA epimerase: fadJ; 3-hydroxyacyl-CoA dehydrogenase / enoyl-CoA hydratase / 3-hydroxybutyryl-CoA epimerase / enoyl-CoA isomerase: fadB.
* Glutaconyl-1-CoA => Crotonoyl-CoA. Glutaconyl-1-CoA <=> Crotonoyl-CoA + CO2 (R03028, EC 1.3.8.6, 7.2.4.5). Catalysed by carboxybiotin decarboxylase: I636_05510.

The pathway described above: Butanoate metabolism - Alteromonas mediterranea UM4b
KEGG pathway amad00650
Class: Metabolism > Carbohydrate metabolism
